One subsystem of . (ModelSEED/MicrobiomeNotebooks), a genome-scale metabolic model of Coprococcus comes ATCC 27758: 5 reactions and 3 genes.
The model file names no subsystems; reactions are grouped by the subsystem or pathway that their identifiers have in BiGG, VMH, KEGG or MetaCyc, so a group may be only a fragment of its pathway.

1. (S)-3-Hydroxybutanoyl-CoA:NADP+ oxidoreductase, EC 1.1.1.157
   NADPH + H+ + Acetoacetyl-CoA → NADP + (S)-3-Hydroxybutyryl-CoA  (cytosol)
   Genes: GDGJDA_04465

2. 4-Carboxymuconolactone carboxy-lyase, EC 4.1.1.44
   H+ + 4-Carboxymuconolactone → CO2 + 3-oxoadipate-enol-lactone  (cytosol)
   Genes: GDGJDA_02130 or GDGJDA_02275

3. dicarboxylate 3oxoacyl-coa thiolase (c7:0), EC 2.3.1.-
   Acetyl-CoA + Glutaryl-CoA → CoA + 3-Ketopimelyl-CoA  (cytosol)

4. 3-hydroxypimeloyl-CoA:NAD+ oxidoreductase, EC 1.1.1.259
   3-Ketopimelyl-CoA + NADH + H+ → 3-Hydroxypimelyl-CoA + NAD  (cytosol)

5. dicarboxylate enoyl-coa hydratase (c7:0), EC 4.2.1.-
   3-Hydroxypimelyl-CoA → H2O + 6-Carboxyhex-2-enoyl-CoA  (cytosol)

Subsystem: Benzoate degradation